Reactions with no subsystem in Escherichia coli (genome 562.15196) (part 2 of 5)
Subsystem of BiGGr 562_15196, a genome-scale metabolic model of Escherichia coli (genome 562.15196). It holds 561 reactions and 219 genes.

140. Phosphatidate phosphatase (n-C14:1) (__Ecoli_panGEMs__PAPA141)
   water + 1,2-ditetradec-7-enoyl-sn-glycerol 3-phosphate => 1,2-di-(7Z-tetradecenoyl)-sn-glycerol + hydrogenphosphate  (cytosol)
   Genes: AOILFCCJ_04059

141. Diacylglycerol kinase (n-C14:1) (__Ecoli_panGEMs__DAGK141)
   1,2-di-(7Z-tetradecenoyl)-sn-glycerol + ATP(4-) => ADP(3-) + hydron + 1,2-ditetradec-7-enoyl-sn-glycerol 3-phosphate  (cytosol)
   Genes: AOILFCCJ_01108

142. Enoyl-[acyl-carrier-protein] reductase (NADH) (n-C18:0) (__Ecoli_panGEMs__EAR180x)
   hydron + NADH(2-) + Trans-octadec-2-enoyl-[acyl-carrier protein] => NAD(1-) + Octadecanoyl-ACP (n-C18:0ACP)  (cytosol)
   Genes: AOILFCCJ_04045

143. Acyl-(acyl carrier protein):phosphate acyltransferase (C18:0) (__Ecoli_panGEMs__ACPPAT180)
   hydron + Octadecanoyl-ACP (n-C18:0ACP) + hydrogenphosphate => Acyl carrier protein + Octadecanoyl-phosphate (n-C18:0)  (cytosol)
   Genes: AOILFCCJ_04238 and AOILFCCJ_04242

144. Acyl-phosphate:glycerol-3-phosphate acyltransferase (C18:0) (__Ecoli_panGEMs__APG3PAT180)
   sn-glycerol 3-phosphate(2-) + Octadecanoyl-phosphate (n-C18:0) => 1-stearoyl-sn-glycero-3-phosphate(2-) + hydron + hydrogenphosphate  (cytosol)
   Genes: AOILFCCJ_02187

145. Enoyl-[acyl-carrier-protein] reductase (NADPH) (n-C18:0) (__Ecoli_panGEMs__EAR180y)
   hydron + NADPH(4-) + Trans-octadec-2-enoyl-[acyl-carrier protein] => NADP(3-) + Octadecanoyl-ACP (n-C18:0ACP)  (cytosol)
   Genes: AOILFCCJ_04045

146. 3-oxoacyl-[acyl-carrier-protein] reductase (n-C16:0) (__Ecoli_panGEMs__3OAR160)
   3-Oxohexadecanoyl-[acyl-carrier protein] + hydron + NADPH(4-) <=> R-3-hydroxypalmitoyl-[acyl-carrier protein] + NADP(3-)  (cytosol)
   Genes: AOILFCCJ_04239

147. 3-hydroxyacyl-[acyl-carrier-protein] dehydratase (n-C16:0) (__Ecoli_panGEMs__3HAD160)
   R-3-hydroxypalmitoyl-[acyl-carrier protein] => water + Trans-Hexadec-2-enoyl-[acyl-carrier protein]  (cytosol)
   Genes: AOILFCCJ_04373 or AOILFCCJ_00554

148. Enoyl-[acyl-carrier-protein] reductase (NADPH) (n-C16:0) (__Ecoli_panGEMs__EAR160y)
   hydron + NADPH(4-) + Trans-Hexadec-2-enoyl-[acyl-carrier protein] => NADP(3-) + Palmitoyl-ACP (n-C16:0ACP)  (cytosol)
   Genes: AOILFCCJ_04045

149. 3-oxoacyl-[acyl-carrier-protein] synthase (n-C18:0) (__Ecoli_panGEMs__3OAS180)
   hydron + Malonyl-[acyl-carrier protein] + Palmitoyl-ACP (n-C16:0ACP) => 3-Oxooctadecanoyl-[acyl-carrier protein] + Acyl carrier protein + carbon dioxide  (cytosol)
   Genes: AOILFCCJ_04237 or AOILFCCJ_02988

150. 3-oxoacyl-[acyl-carrier-protein] reductase (n-C18:0) (__Ecoli_panGEMs__3OAR180)
   3-Oxooctadecanoyl-[acyl-carrier protein] + hydron + NADPH(4-) <=> (R)-3-Hydroxyoctadecanoyl-[acyl-carrier protein] + NADP(3-)  (cytosol)
   Genes: AOILFCCJ_04239

151. 3-hydroxyacyl-[acyl-carrier-protein] dehydratase (n-C18:0) (__Ecoli_panGEMs__3HAD180)
   (R)-3-Hydroxyoctadecanoyl-[acyl-carrier protein] => water + Trans-octadec-2-enoyl-[acyl-carrier protein]  (cytosol)
   Genes: AOILFCCJ_04373 or AOILFCCJ_00554

152. Biomass reaction (__Ecoli_panGEMs__BIOMASS_Ec_iML1515_core_75p37M)
   0.000223 (6R)-10-formyltetrahydrofolate(2-) [cytosol] + 2.6e-05 di-mu-sulfido-diiron(2+) [cytosol] + 0.000223 3-(all-trans-octaprenyl)benzene-1,2-diol [cytosol] + 0.00026 tetra-mu3-sulfido-tetrairon(2+) [cytosol] + 0.513689 L-alanine [cytosol] + 0.000223 (S)-S-adenosyl-L-methionine [cytosol] + 0.295792 L-argininium(1+) [cytosol] + 0.241055 L-asparagine [cytosol] + 0.241055 L-aspartate(1-) [cytosol] + 75.5522 ATP(4-) [cytosol] + 2e-06 biotinate [cytosol] + 0.005205 calcium(2+) [cytosol] + 0.005205 chloride [cytosol] + 0.000576 coenzyme A(4-) [cytosol] + 2.5e-05 cobalt(2+) [cytosol] + 0.133508 CTP(4-) [cytosol] + 0.000709 copper(2+) [cytosol] + 0.09158 L-cysteine zwitterion [cytosol] + 0.026166 dATP(4-) [cytosol] + 0.027017 dCTP(4-) [cytosol] + 0.027017 dGTP(4-) [cytosol] + 0.026166 dTTP(4-) [cytosol] + 0.000223 Flavin adenine dinucleotide oxidized [cytosol] + 0.006715 iron(2+) [cytosol] + 0.007808 iron(3+) [cytosol] + 0.26316 L-glutamine [cytosol] + 0.26316 L-glutamate(1-) [cytosol] + 0.612638 glycine [cytosol] + 0.215096 GTP(4-) [cytosol] + 70.0288 water [cytosol] + 0.094738 L-histidine zwitterion [cytosol] + 0.290529 L-isoleucine zwitterion [cytosol] + 0.195193 potassium(1+) [cytosol] + 0.019456 (KDO)2-lipid IVA(6-) [extracellular space] + 0.450531 L-leucine zwitterion [cytosol] + 0.343161 L-lysinium(1+) [cytosol] + 0.153686 L-methionine [cytosol] + 0.008675 magnesium(2+) [cytosol] + 0.000223 (6R)-5,10-methylenetetrahydrofolate(2-) [cytosol] + 0.000691 manganese(2+) [cytosol] + 7e-06 molybdate [cytosol] + 0.013894 Two disacharide linked murein units, pentapeptide crosslinked tetrapeptide (A2pm->D-ala) (middle of chain) [periplasm] + 0.001831 NAD(1-) [cytosol] + 0.000447 NADP(3-) [cytosol] + 0.013013 ammonium [cytosol] + 0.000323 nickel(2+) [cytosol] + 0.063814 1,2-dihexadecanoyl-sn-glycero-3-phosphoethanolamine zwitterion [periplasm] + 0.075214 Phosphatidylethanolamine (dihexadec-9enoyl, n-C16:1) [periplasm] + 0.185265 L-phenylalanine zwitterion [cytosol] + 0.000223 ferroheme b(2-) [cytosol] + 0.221055 L-proline [cytosol] + 0.000223 pyridoxal 5'-phosphate(2-) [cytosol] + 0.000223 riboflavin [cytosol] + 0.215792 L-serine [cytosol] + 0.000223 siroheme(8-) [cytosol] + 0.004338 sulfate [cytosol] + 9.8e-05 succinyl-CoA(5-) [cytosol] + 0.000223 (6S)-5,6,7,8-tetrahydrofolate(2-) [cytosol] + 0.000223 thiamine(1+) diphosphate(3-) [cytosol] + 0.253687 L-threonine zwitterion [cytosol] + 0.056843 L-tryptophan zwitterion [cytosol] + 0.137896 L-tyrosine [cytosol] + 5.5e-05 ditrans,polycis-undecaprenyl diphosphate(3-) [cytosol] + 0.144104 UTP(4-) [cytosol] + 0.423162 L-valine zwitterion [cytosol] + 0.000341 zinc(2+) [cytosol] => 75.3772 ADP(3-) [cytosol] + 75.3772 hydron [cytosol] + 75.3732 hydrogenphosphate [cytosol] + 0.773903 diphosphate(3-) [cytosol]

153. Phosphatidylserine decarboxylase (n-C16:0) (__Ecoli_panGEMs__PSD160)
   hydron + Phosphatidylserine (dihexadecanoyl, n-C16:0) => carbon dioxide + 1,2-dihexadecanoyl-sn-glycero-3-phosphoethanolamine zwitterion  (cytosol)
   Genes: AOILFCCJ_00982

154. Phosphatidylserine decarboxylase (n-C16:1) (__Ecoli_panGEMs__PSD161)
   hydron + Phosphatidylserine (dihexadec-9-enoyl, n-C16:1) => carbon dioxide + Phosphatidylethanolamine (dihexadec-9enoyl, n-C16:1)  (cytosol)
   Genes: AOILFCCJ_00982

155. Cyclopropane fatty acid synthase (Phosphatidylethanolamine, n-C16:0) (__Ecoli_panGEMs__CFAS160E)
   2 (S)-S-adenosyl-L-methionine + Phosphatidylethanolamine (dihexadec-9enoyl, n-C16:1) => 2 S-adenosyl-L-homocysteine zwitterion + Cyclopropane phosphatidylethanolamine (dihexadec-9,10-cyclo-anoyl, n-C16:0 cyclo) + 2 hydron  (cytosol)
   Genes: AOILFCCJ_03700

156. Phosphatidylserine decarboxylase (n-C18:0) (__Ecoli_panGEMs__PSD180)
   hydron + Phosphatidylserine (dioctadecanoyl, n-C18:0) => carbon dioxide + 1,2-distearoylphosphatidylethanolamine zwitterion  (cytosol)
   Genes: AOILFCCJ_00982

157. FAD reductase (__Ecoli_panGEMs__FADRx2)
   Flavin adenine dinucleotide oxidized + hydron + NADPH(4-) => FADH2(2-) + NADP(3-)  (cytosol)
   Genes: AOILFCCJ_02585 and AOILFCCJ_02586

158. Fe-enterobactin reduction (Fe(III)-unloading) (__Ecoli_panGEMs__FEENTERR1)
   FADH2(2-) + 2 Fe-enterobactin => 2 enterobactin + Flavin adenine dinucleotide oxidized + 2 iron(2+) + 2 hydron  (cytosol)

159. SUF [2Fe-2S] Synthesis (__Ecoli_panGEMs__S2FE2SS)
   ATP(4-) + FADH2(2-) + 2 iron(2+) + water + SufBCD scaffold complex + 2 SufSE with bound sulfur => ADP(3-) + Flavin adenine dinucleotide oxidized + 7 hydron + hydrogenphosphate + SufBCD with bound [2Fe-2S] cluster + 2 SufSE sulfur acceptor complex  (cytosol)
   Genes: AOILFCCJ_03681 and AOILFCCJ_03678 and AOILFCCJ_03680 and AOILFCCJ_03679 and AOILFCCJ_03682

160. SUF [2Fe-2S] Transfer (__Ecoli_panGEMs__S2FE2ST)
   4 hydron + SufBCD with bound [2Fe-2S] cluster => di-mu-sulfido-diiron(2+) + SufBCD scaffold complex  (cytosol)
   Genes: AOILFCCJ_03679 and AOILFCCJ_03680 and AOILFCCJ_03677 and AOILFCCJ_03678

161. Biotin synthase (__Ecoli_panGEMs__BTS5)
   di-mu-sulfido-diiron(2+) + (S)-S-adenosyl-L-methionine + (4R,5S)-dethiobiotin(1-) => [2Fe-1S] desulfurated iron-sulfur cluster + biotinate + 5'-deoxyadenosine + hydron + L-methionine  (cytosol)
   Genes: AOILFCCJ_04574

162. SUF [2Fe-2S] regeneration (__Ecoli_panGEMs__S2FE2SR)
   [2Fe-1S] desulfurated iron-sulfur cluster + ATP(4-) + water + SufBCD scaffold complex + SufSE with bound sulfur => ADP(3-) + 5 hydron + hydrogenphosphate + SufBCD with bound [2Fe-2S] cluster + SufSE sulfur acceptor complex  (cytosol)
   Genes: AOILFCCJ_03681 and AOILFCCJ_03682 and AOILFCCJ_03679 and AOILFCCJ_03680 and AOILFCCJ_03678

163. SUF [2Fe-2S] Synthesis II (__Ecoli_panGEMs__S2FE2SS2)
   ATP(4-) + FADH2(2-) + 2 iron(2+) + water + SufBCD with bound [2Fe-2S] cluster + 2 SufSE with bound sulfur => ADP(3-) + Flavin adenine dinucleotide oxidized + 7 hydron + hydrogenphosphate + SufBCD with two bound [2Fe-2S] clusters + 2 SufSE sulfur acceptor complex  (cytosol)
   Genes: AOILFCCJ_03681 and AOILFCCJ_03678 and AOILFCCJ_03680 and AOILFCCJ_03679 and AOILFCCJ_03682

164. SUF [4Fe-4S] Reduction (__Ecoli_panGEMs__S4FE4SR)
   FADH2(2-) + 2 hydron + SufBCD with two bound [2Fe-2S] clusters => Flavin adenine dinucleotide oxidized + SufBCD with bound [4Fe-4S] cluster  (cytosol)
   Genes: AOILFCCJ_03679 and AOILFCCJ_03680 and AOILFCCJ_03678

165. SUF [4Fe-4S] Transfer (__Ecoli_panGEMs__S4FE4ST)
   4 hydron + SufBCD with bound [4Fe-4S] cluster => tetra-mu3-sulfido-tetrairon(2+) + SufBCD scaffold complex  (cytosol)
   Genes: AOILFCCJ_03679 and AOILFCCJ_03680 and AOILFCCJ_03677 and AOILFCCJ_03678

166. Lipoate synthase (__Ecoli_panGEMs__LIPOS)
   tetra-mu3-sulfido-tetrairon(2+) + 2 (S)-S-adenosyl-L-methionine + hydron + NAD(1-) + Octanoate (protein bound) => di-mu-sulfido-diiron(2+) + 2 5'-deoxyadenosine + 2 iron(2+) + Lipoate (protein bound) + 2 L-methionine + NADH(2-)  (cytosol)
   Genes: AOILFCCJ_04758

167. ISC [2Fe-2S] Synthesis (__Ecoli_panGEMs__I2FE2SS)
   FADH2(2-) + 2 iron(2+) + 2 IscS with bound sulfur + IscU scaffold protein => Flavin adenine dinucleotide oxidized + 6 hydron + 2 IscS sulfur acceptor protein + IscU with bound [2Fe-2S] cluster  (cytosol)
   Genes: AOILFCCJ_02795 and AOILFCCJ_02796

168. ISC Cysteine desulfuration (__Ecoli_panGEMs__ICYSDS)
   L-cysteine zwitterion + IscS sulfur acceptor protein => L-alanine + IscS with bound sulfur  (cytosol)
   Genes: AOILFCCJ_02795

169. MoaD sulfuration (nadh, assumed) (__Ecoli_panGEMs__MOADSUx)
   IscS with bound sulfur + MoaD Protein with bound AMP + NADH(2-) => adenosine 5'-monophosphate(2-) + IscS sulfur acceptor protein + MoaD Protein with thiocarboxylate + NAD(1-)  (cytosol)
   Genes: AOILFCCJ_04565 and AOILFCCJ_02795

170. Molybdopterin synthase (__Ecoli_panGEMs__MPTS)
   Cyclic pyranopterin monophosphate + copper(2+) + 2 MoaD Protein with thiocarboxylate => 5 hydron + 2 MoaD Protein with carboxylate + Molybdopterin  (cytosol)
   Genes: AOILFCCJ_04564 and AOILFCCJ_04565

171. Molybdopterin synthase sulfurylase (__Ecoli_panGEMs__MPTSS)
   ATP(4-) + hydron + MoaD Protein with carboxylate => MoaD Protein with bound AMP + diphosphate(3-)  (cytosol)
   Genes: AOILFCCJ_04518

172. Molybdopterin adenylyltransferase (__Ecoli_panGEMs__MPTAT)
   ATP(4-) + hydron + Molybdopterin => Adenylated molybdopterin + diphosphate(3-)  (cytosol)
   Genes: AOILFCCJ_00726

173. Bis-molybdenum cofactor synthase (__Ecoli_panGEMs__BMOCOS)
   Molybdenum cofactor + Adenylated molybdopterin => adenosine 5'-monophosphate(2-) + Bis-molybdenum cofactor + copper(2+)  (cytosol)
   Genes: AOILFCCJ_04517

174. Bis-molybdopterin guanine dinucleotide synthase (single GDP) (__Ecoli_panGEMs__BMOGDS1)
   Bis-molybdenum cofactor + GTP(4-) + hydron => Bis-molybdopterin mono-guanine dinucleotide + diphosphate(3-)  (cytosol)
   Genes: AOILFCCJ_01317 or (AOILFCCJ_01317 and AOILFCCJ_01318)

175. Bis-molybdopterin guanine dinucleotide synthase (__Ecoli_panGEMs__BMOGDS2)
   Bis-molybdopterin mono-guanine dinucleotide + GTP(4-) + hydron => Bis-molybdopterin guanine dinucleotide + diphosphate(3-)  (cytosol)
   Genes: (AOILFCCJ_01317 and AOILFCCJ_01318) or AOILFCCJ_01317

176. Tungsten bispterin cofactor synthase (__Ecoli_panGEMs__BWCOS)
   Adenylated molybdopterin + Tungsten binding cofactor => adenosine 5'-monophosphate(2-) + Tungsten bispterin cofactor + copper(2+)  (cytosol)
   Genes: AOILFCCJ_04517

177. Tungsten bispterin guanine dinucleotide synthase (single GDP) (__Ecoli_panGEMs__BWCOGDS1)
   Tungsten bispterin cofactor + GTP(4-) + hydron => Tungsten bispterin cofactor mono-guanine dinucleotide + diphosphate(3-)  (cytosol)
   Genes: (AOILFCCJ_01317 and AOILFCCJ_01318) or AOILFCCJ_01317

178. Tungsten bispterin guanine dinucleotide synthase (__Ecoli_panGEMs__BWCOGDS2)
   Tungsten bispterin cofactor mono-guanine dinucleotide + GTP(4-) + hydron => Tungsten bispterin cofactor guanine dinucleotide + diphosphate(3-)  (cytosol)
   Genes: (AOILFCCJ_01317 and AOILFCCJ_01318) or AOILFCCJ_01317

179. Tungsten pterin cofactor synthase (__Ecoli_panGEMs__WCOS)
   2 hydron + Adenylated molybdopterin + tungstate => adenosine 5'-monophosphate(2-) + copper(2+) + water + Tungsten binding cofactor  (cytosol)
   Genes: AOILFCCJ_04517

180. Molybdenum cofactor synthase (__Ecoli_panGEMs__MOCOS)
   2 hydron + molybdate + Adenylated molybdopterin => adenosine 5'-monophosphate(2-) + copper(2+) + water + Molybdenum cofactor  (cytosol)
   Genes: AOILFCCJ_04517

181. Molybdopterin guanine dinucleotide synthase (__Ecoli_panGEMs__MOGDS)
   GTP(4-) + hydron + Molybdenum cofactor => Molybdopterin guanine dinucleotide + diphosphate(3-)  (cytosol)
   Genes: (AOILFCCJ_01317 and AOILFCCJ_01318) or AOILFCCJ_01317

182. Molybdopterin cytidine dinucleotide synthase (__Ecoli_panGEMs__MOCDS)
   CTP(4-) + hydron + Molybdenum cofactor => Molybdopterin cytosine dinucleotide + diphosphate(3-)  (cytosol)
   Genes: AOILFCCJ_02448

183. Enoyl-[acyl-carrier-protein] reductase (NADH) (n-C14:0) (__Ecoli_panGEMs__EAR140x)
   hydron + NADH(2-) + Trans-Tetradec-2-enoyl-[acyl-carrier protein] => Myristoyl-ACP (n-C14:0ACP) + NAD(1-)  (cytosol)
   Genes: AOILFCCJ_04045

184. Endotoxin Synthesis (myristoyl transferase) (__Ecoli_panGEMs__EDTXS4)
   KDO(2)-lipid IV(A) with palmitoleoyl + Myristoyl-ACP (n-C14:0ACP) => Acyl carrier protein + Cold adapted KDO(2)-lipid (A)  (cytosol)
   Genes: AOILFCCJ_03513

185. Glycerol-3-phosphate acyltransferase (C14:0) (__Ecoli_panGEMs__G3PAT140)
   sn-glycerol 3-phosphate(2-) + Myristoyl-ACP (n-C14:0ACP) => 1-tetradecanoyl-sn-glycerol 3-phosphate + Acyl carrier protein  (cytosol)
   Genes: AOILFCCJ_04238 and AOILFCCJ_01109

186. 1-tetradecanoyl-sn-glycerol 3-phosphate O-acyltransferase (n-C14:0) (__Ecoli_panGEMs__AGPAT140)
   1-tetradecanoyl-sn-glycerol 3-phosphate + Myristoyl-ACP (n-C14:0ACP) => Acyl carrier protein + 1,2-dimyrsitoylphosphatidate(2-)  (cytosol)
   Genes: AOILFCCJ_02230

187. 3-oxoacyl-[acyl-carrier-protein] synthase (n-C16:0) (__Ecoli_panGEMs__3OAS160)
   hydron + Malonyl-[acyl-carrier protein] + Myristoyl-ACP (n-C14:0ACP) => 3-Oxohexadecanoyl-[acyl-carrier protein] + Acyl carrier protein + carbon dioxide  (cytosol)
   Genes: AOILFCCJ_02988 or AOILFCCJ_04237

188. Fatty-acyl-ACP hydrolase (__Ecoli_panGEMs__FA140ACPHi)
   water + Myristoyl-ACP (n-C14:0ACP) => Acyl carrier protein + hydron + tetradecanoate  (cytosol)
   Genes: AOILFCCJ_00370

189. Enoyl-[acyl-carrier-protein] reductase (NADPH) (n-C16:1) (__Ecoli_panGEMs__EAR161y)
   hydron + NADPH(4-) + Trans-3-cis-9-palmitoleoyl-[acyl-carrier protein] => Cis-hexadec-9-enoyl-[acyl-carrier protein] (n-C16:1) + NADP(3-)  (cytosol)
   Genes: AOILFCCJ_04045

190. Glycerol-3-phosphate acyltransferase (C16:1) (__Ecoli_panGEMs__G3PAT161)
   sn-glycerol 3-phosphate(2-) + Cis-hexadec-9-enoyl-[acyl-carrier protein] (n-C16:1) => 1-hexadec-9-enoyl-sn-glycerol 3-phosphate + Acyl carrier protein  (cytosol)
   Genes: AOILFCCJ_04238 and AOILFCCJ_01109

191. 1-hexadec-7-enoyl-sn-glycerol 3-phosphate O-acyltransferase (n-C16:1) (__Ecoli_panGEMs__AGPAT161)
   1-hexadec-9-enoyl-sn-glycerol 3-phosphate + Cis-hexadec-9-enoyl-[acyl-carrier protein] (n-C16:1) => Acyl carrier protein + 1,2-dihexadec-9-enoyl-sn-glycerol 3-phosphate  (cytosol)
   Genes: AOILFCCJ_02230

192. Fatty-acyl-ACP hydrolase (__Ecoli_panGEMs__FA161ACPHi)
   water + Cis-hexadec-9-enoyl-[acyl-carrier protein] (n-C16:1) => Acyl carrier protein + hydron + palmitoleate  (cytosol)
   Genes: AOILFCCJ_00370

193. 3-oxoacyl-[acyl-carrier-protein] synthase (n-C14:0) (__Ecoli_panGEMs__3OAS140)
   Dodecanoyl-ACP (n-C12:0ACP) + hydron + Malonyl-[acyl-carrier protein] => 3-Oxotetradecanoyl-[acyl-carrier protein] + Acyl carrier protein + carbon dioxide  (cytosol)
   Genes: AOILFCCJ_02988 or AOILFCCJ_04237

194. Enoyl-[acyl-carrier-protein] reductase (NADPH) (n-C10:0) (__Ecoli_panGEMs__EAR100y)
   hydron + NADPH(4-) + Trans-Dec-2-enoyl-[acyl-carrier protein] => Decanoyl-ACP (n-C10:0ACP) + NADP(3-)  (cytosol)
   Genes: AOILFCCJ_04045

195. Fatty-acyl-ACP hydrolase (__Ecoli_panGEMs__FA100ACPHi)
   Decanoyl-ACP (n-C10:0ACP) + water => Acyl carrier protein + decanoate + hydron  (cytosol)
   Genes: AOILFCCJ_00370

196. Enoyl-[acyl-carrier-protein] reductase (NADH) (n-C12:1) (__Ecoli_panGEMs__EAR121x)
   hydron + NADH(2-) + Trans-3-cis-5-dodecenoyl-[acyl-carrier protein] => Cis-dodec-5-enoyl-[acyl-carrier protein] (n-C12:1) + NAD(1-)  (cytosol)
   Genes: AOILFCCJ_04045

197. Sirohydrochlorin dehydrogenase (NAD) (__Ecoli_panGEMs__SHCHD2)
   precorrin-2(7-) + NAD(1-) => hydron + NADH(2-) + Sirohydrochlorin  (cytosol)
   Genes: AOILFCCJ_01882

198. Phosphatidylserine decarboxylase (n-C14:1) (__Ecoli_panGEMs__PSD141)
   hydron + Phosphatidylserine (ditetradec-7-enoyl, n-C14:1) => carbon dioxide + Phosphatidylethanolamine (ditetradec-7-enoyl, n-C14:1)  (cytosol)
   Genes: AOILFCCJ_00982

199. Enoyl-[acyl-carrier-protein] reductase (NADH) (n-C10:0) (__Ecoli_panGEMs__EAR100x)
   hydron + NADH(2-) + Trans-Dec-2-enoyl-[acyl-carrier protein] => Decanoyl-ACP (n-C10:0ACP) + NAD(1-)  (cytosol)
   Genes: AOILFCCJ_04045

200. 4-amino-2-methyl-5-phosphomethylpyrimidine synthetase (__Ecoli_panGEMs__AMPMS2)
   5-amino-1-(5-phospho-D-ribosyl)imidazole + water + NAD(1-) => 4-amino-2-methyl-5-phosphonatooxymethylpyrimidine(2-) + 2 formate + 3 hydron + NADH(2-)  (cytosol)
   Genes: AOILFCCJ_01170

201. Enoyl-[acyl-carrier-protein] reductase (NADH) (n-C12:0) (__Ecoli_panGEMs__EAR120x)
   hydron + NADH(2-) + Trans-Dodec-2-enoyl-[acyl-carrier protein] => Dodecanoyl-ACP (n-C12:0ACP) + NAD(1-)  (cytosol)
   Genes: AOILFCCJ_04045

202. Glycerol-3-phosphate acyltransferase (C12:0) (__Ecoli_panGEMs__G3PAT120)
   Dodecanoyl-ACP (n-C12:0ACP) + sn-glycerol 3-phosphate(2-) => 1-lauroyl-sn-glycerol 3-phosphate(2-) + Acyl carrier protein  (cytosol)
   Genes: AOILFCCJ_04238 and AOILFCCJ_01109

203. Fatty-acyl-ACP hydrolase (__Ecoli_panGEMs__FA120ACPHi)
   Dodecanoyl-ACP (n-C12:0ACP) + water => Acyl carrier protein + dodecanoate + hydron  (cytosol)
   Genes: AOILFCCJ_00370

204. 2-acyl-glycerophospho-ethanolamine acyltransferase (n-C12:0) (__Ecoli_panGEMs__2AGPEAT120)
   2-Acyl-sn-glycero-3-phosphoethanolamine (n-C12:0) + ATP(4-) + dodecanoate => adenosine 5'-monophosphate(2-) + Phosphatidylethanolamine (didodecanoyl, n-C12:0) + diphosphate(3-)  (cytosol)
   Genes: AOILFCCJ_02511

205. 2-acyl-glycerophospho-glycerol acyltransferase (n-C12:0) (__Ecoli_panGEMs__2AGPGAT120)
   2-Acyl-sn-glycero-3-phosphoglycerol (n-C12:0) + ATP(4-) + dodecanoate => adenosine 5'-monophosphate(2-) + Phosphatidylglycerol (didodecanoyl, n-C12:0) + diphosphate(3-)  (cytosol)
   Genes: AOILFCCJ_02511

206. Enoyl-[acyl-carrier-protein] reductase (NADH) (n-C16:0) (__Ecoli_panGEMs__EAR160x)
   hydron + NADH(2-) + Trans-Hexadec-2-enoyl-[acyl-carrier protein] => NAD(1-) + Palmitoyl-ACP (n-C16:0ACP)  (cytosol)
   Genes: AOILFCCJ_04045

207. Fatty-acyl-ACP hydrolase (__Ecoli_panGEMs__FA160ACPHi)
   water + Palmitoyl-ACP (n-C16:0ACP) => Acyl carrier protein + hydron + hexadecanoate  (cytosol)
   Genes: AOILFCCJ_00370

208. Enoyl-[acyl-carrier-protein] reductase (NADPH) (n-C14:0) (__Ecoli_panGEMs__EAR140y)
   hydron + NADPH(4-) + Trans-Tetradec-2-enoyl-[acyl-carrier protein] => Myristoyl-ACP (n-C14:0ACP) + NADP(3-)  (cytosol)
   Genes: AOILFCCJ_04045

209. Acyl-(acyl carrier protein):phosphate acyltransferase (C14:0) (__Ecoli_panGEMs__ACPPAT140)
   hydron + Myristoyl-ACP (n-C14:0ACP) + hydrogenphosphate => Acyl carrier protein + Tetradecanoyl-phosphate (n-C14:0)  (cytosol)
   Genes: AOILFCCJ_04238 and AOILFCCJ_04242

210. Acyl-phosphate:glycerol-3-phosphate acyltransferase (C14:0) (__Ecoli_panGEMs__APG3PAT140)
   sn-glycerol 3-phosphate(2-) + Tetradecanoyl-phosphate (n-C14:0) => 1-tetradecanoyl-sn-glycerol 3-phosphate + hydron + hydrogenphosphate  (cytosol)
   Genes: AOILFCCJ_02187

211. Phosphatidylserine decarboxylase (n-C12:0) (__Ecoli_panGEMs__PSD120)
   hydron + Phosphatidylserine (didodecanoyl, n-C12:0) => carbon dioxide + Phosphatidylethanolamine (didodecanoyl, n-C12:0)  (cytosol)
   Genes: AOILFCCJ_00982

212. Enoyl-[acyl-carrier-protein] reductase (NADH) (n-C4:0) (__Ecoli_panGEMs__EAR40x)
   But-2-enoyl-[acyl-carrier protein] + hydron + NADH(2-) => Butyryl-ACP (n-C4:0ACP) + NAD(1-)  (cytosol)
   Genes: AOILFCCJ_04045

213. Gamma-hydroxybutyrate dehydrogenase (NADH) (__Ecoli_panGEMs__GHBDHx)
   hydron + NADH(2-) + 4-oxobutanoate <=> Gamma-hydroxybutyrate + NAD(1-)  (cytosol)
   Genes: AOILFCCJ_01290

214. Phosphatidylserine decarboxylase (n-C18:1) (__Ecoli_panGEMs__PSD181)
   hydron + Phosphatidylserine (dioctadec-11-enoyl, n-C18:1) => carbon dioxide + Phosphatidylethanolamine (dioctadec-11-enoyl, n-C18:1)  (cytosol)
   Genes: AOILFCCJ_00982

215. Cyclopropane fatty acid synthase (Phosphatidylethanolamine, n-C18:0) (__Ecoli_panGEMs__CFAS180E)
   2 (S)-S-adenosyl-L-methionine + Phosphatidylethanolamine (dioctadec-11-enoyl, n-C18:1) => 2 S-adenosyl-L-homocysteine zwitterion + Cyclopropane phosphatidylethanolamine (dioctadec-11,12-cyclo-anoyl, n-C18:0 cyclo) + 2 hydron  (cytosol)
   Genes: AOILFCCJ_03700

216. Enoyl-[acyl-carrier-protein] reductase (NADH) (n-C6:0) (__Ecoli_panGEMs__EAR60x)
   hydron + NADH(2-) + Trans-Hex-2-enoyl-[acyl-carrier protein] => Hexanoyl-ACP (n-C6:0ACP) + NAD(1-)  (cytosol)
   Genes: AOILFCCJ_04045

217. Enoyl-[acyl-carrier-protein] reductase (NADH) (n-C8:0) (__Ecoli_panGEMs__EAR80x)
   hydron + NADH(2-) + Trans-Oct-2-enoyl-[acyl-carrier protein] => NAD(1-) + Octanoyl-ACP (n-C8:0ACP)  (cytosol)
   Genes: AOILFCCJ_04045

218. Lipoyl(octanoyl) transferase (__Ecoli_panGEMs__LIPOCT)
   hydron + Octanoyl-ACP (n-C8:0ACP) => Acyl carrier protein + Octanoate (protein bound)  (cytosol)
   Genes: AOILFCCJ_04756

219. NADH peroxidase (NADHPO), EC 1.11.1.1
   hydrogen peroxide + hydron + NADH(2-) => 2 water + NAD(1-)  (cytosol)
   Genes: AOILFCCJ_04779 and AOILFCCJ_04780

220. Pyruvate synthase (__Ecoli_panGEMs__POR5)
   coenzyme A(4-) + 2 Flavodoxin semi oxidized + pyruvate <=> acetyl-CoA(4-) + carbon dioxide + 2 Flavodoxin reduced + hydron  (cytosol)
   Genes: (AOILFCCJ_03985 and AOILFCCJ_04705) or (AOILFCCJ_03985 and AOILFCCJ_02430)

221. 2C-methyl-D-erythritol 2,4 cyclodiphosphate dehydratase (__Ecoli_panGEMs__MECDPDH5)
   2-C-methyl-D-erythritol 2,4-cyclic diphosphate(2-) + 2 Flavodoxin reduced + hydron => 2 Flavodoxin semi oxidized + (2E)-4-hydroxy-3-methylbut-2-enyl diphosphate(3-) + water  (cytosol)
   Genes: (AOILFCCJ_02810 and AOILFCCJ_02430) or (AOILFCCJ_02810 and AOILFCCJ_04705)

222. Flavodoxin reductase (NADPH) (__Ecoli_panGEMs__FLDR2)
   2 Flavodoxin semi oxidized + NADPH(4-) => 2 Flavodoxin reduced + hydron + NADP(3-)  (cytosol)
   Genes: (AOILFCCJ_01246 and AOILFCCJ_02430) or (AOILFCCJ_01246 and AOILFCCJ_04705)

223. Ribonucleoside-triphosphate reductase (ATP) (flavodoxin) (__Ecoli_panGEMs__RNTR1c2)
   ATP(4-) + 2 Flavodoxin reduced + 2 hydron => dATP(4-) + 2 Flavodoxin semi oxidized + water  (cytosol)
   Genes: (AOILFCCJ_01246 and AOILFCCJ_04705 and AOILFCCJ_00902 and AOILFCCJ_00903) or (AOILFCCJ_01246 and AOILFCCJ_02430 and AOILFCCJ_00902 and AOILFCCJ_00903) or (AOILFCCJ_04705 and AOILFCCJ_00902) or (AOILFCCJ_02430 and AOILFCCJ_00902)

224. Ribonucleoside-triphosphate reductase (GTP) (flavodoxin) (__Ecoli_panGEMs__RNTR2c2)
   2 Flavodoxin reduced + GTP(4-) + 2 hydron => dGTP(4-) + 2 Flavodoxin semi oxidized + water  (cytosol)
   Genes: (AOILFCCJ_01246 and AOILFCCJ_02430 and AOILFCCJ_00902 and AOILFCCJ_00903) or (AOILFCCJ_02430 and AOILFCCJ_00902) or (AOILFCCJ_01246 and AOILFCCJ_04705 and AOILFCCJ_00902 and AOILFCCJ_00903) or (AOILFCCJ_04705 and AOILFCCJ_00902)

225. Ribonucleoside-triphosphate reductase (CTP) (flavodoxin) (__Ecoli_panGEMs__RNTR3c2)
   CTP(4-) + 2 Flavodoxin reduced + 2 hydron => dCTP(4-) + 2 Flavodoxin semi oxidized + water  (cytosol)
   Genes: (AOILFCCJ_01246 and AOILFCCJ_04705 and AOILFCCJ_00902 and AOILFCCJ_00903) or (AOILFCCJ_01246 and AOILFCCJ_02430 and AOILFCCJ_00902 and AOILFCCJ_00903) or (AOILFCCJ_02430 and AOILFCCJ_00902) or (AOILFCCJ_04705 and AOILFCCJ_00902)

226. Ribonucleoside-triphosphate reductase (UTP) (flavodoxin) (__Ecoli_panGEMs__RNTR4c2)
   2 Flavodoxin reduced + 2 hydron + UTP(4-) => dUTP(4-) + 2 Flavodoxin semi oxidized + water  (cytosol)
   Genes: (AOILFCCJ_01246 and AOILFCCJ_04705 and AOILFCCJ_00902 and AOILFCCJ_00903) or (AOILFCCJ_01246 and AOILFCCJ_02430 and AOILFCCJ_00902 and AOILFCCJ_00903) or (AOILFCCJ_04705 and AOILFCCJ_00902) or (AOILFCCJ_02430 and AOILFCCJ_00902)

227. 3-Oxo-glutaryl-[ACP] methyl ester synthase (__Ecoli_panGEMs__OGMEACPS)
   hydron + Malonyl-[acyl-carrier protein] + malonyl-CoA methyl ester(4-) => carbon dioxide + coenzyme A(4-) + 3-Oxo-glutaryl-[acyl-carrier protein] methyl ester  (cytosol)
   Genes: AOILFCCJ_04241

228. 3-Oxo-glutaryl-[ACP] methyl ester reductase (__Ecoli_panGEMs__OGMEACPR)
   hydron + NADPH(4-) + 3-Oxo-glutaryl-[acyl-carrier protein] methyl ester => 3-Hydroxyglutaryl-[acyl-carrier protein] methyl ester + NADP(3-)  (cytosol)
   Genes: AOILFCCJ_04239

229. 3-Oxo-glutaryl-[ACP] methyl ester dehydratase (__Ecoli_panGEMs__OGMEACPD)
   3-Hydroxyglutaryl-[acyl-carrier protein] methyl ester => Enoylglutaryl-[acyl-carrier protein] methyl ester + water  (cytosol)
   Genes: AOILFCCJ_00554

230. Enoylglutaryl-[ACP] methyl ester reductase (__Ecoli_panGEMs__EGMEACPR)
   Enoylglutaryl-[acyl-carrier protein] methyl ester + hydron + NADPH(4-) => Glutaryl-[acyl-carrier protein] methyl ester + NADP(3-)  (cytosol)
   Genes: AOILFCCJ_04045

231. 3-Oxo-pimeloyl-[ACP] methyl ester synthase (__Ecoli_panGEMs__OPMEACPS)
   Glutaryl-[acyl-carrier protein] methyl ester + hydron + Malonyl-[acyl-carrier protein] => Acyl carrier protein + carbon dioxide + 3-Oxo-pimeloyl-[acyl-carrier protein] methyl ester  (cytosol)
   Genes: AOILFCCJ_02988

232. 3-Oxo-pimeloyl-[ACP] methyl ester reductase (__Ecoli_panGEMs__OPMEACPR)
   hydron + NADPH(4-) + 3-Oxo-pimeloyl-[acyl-carrier protein] methyl ester => 3-Hydroxypimeloyl-[acyl-carrier protein] methyl ester + NADP(3-)  (cytosol)
   Genes: AOILFCCJ_04239

233. 3-Oxo-pimeloyl-[ACP] methyl ester dehydratase (__Ecoli_panGEMs__OPMEACPD)
   3-Hydroxypimeloyl-[acyl-carrier protein] methyl ester => Enoylpimeloyl-[acyl-carrier protein] methyl ester + water  (cytosol)
   Genes: AOILFCCJ_00554

234. Enoylpimeloyl-[ACP] methyl ester reductase (__Ecoli_panGEMs__EPMEACPR)
   Enoylpimeloyl-[acyl-carrier protein] methyl ester + hydron + NADPH(4-) => NADP(3-) + Pimeloyl-[acyl-carrier protein] methyl ester  (cytosol)
   Genes: AOILFCCJ_04045

235. Pimeloyl-[ACP] methyl ester esterase (__Ecoli_panGEMs__PMEACPE)
   water + Pimeloyl-[acyl-carrier protein] methyl ester => methanol + Pimeloyl-[acyl-carrier protein]  (cytosol)
   Genes: AOILFCCJ_01839

236. 8-amino-7-oxononanoate synthase (__Ecoli_panGEMs__AOXSr2)
   L-alanine + Pimeloyl-[acyl-carrier protein] => (8S)-8-amino-7-oxononanoic acid zwitterion + Acyl carrier protein + carbon dioxide  (cytosol)
   Genes: AOILFCCJ_04573

237. 3-hydroxy-2,4-pentadione 5-phosphate thiolase (__Ecoli_panGEMs__PAI2T)
   coenzyme A(4-) + 3-hydroxy-5-phosphonooxypentane-2,4-dione => acetyl-CoA(4-) + glycerone phosphate(2-)  (cytosol)
   Genes: AOILFCCJ_03846

238. DTDP-4-amino-4,6-dideoxy-D-glucose acetyltransferase (__Ecoli_panGEMs__TDPADGAT)
   acetyl-CoA(4-) + DTDP-4-amino-4,6-dideoxy-D-galactose => coenzyme A(4-) + DTDP-4-acetamido-4,6-dideoxy-D-galactose + hydron  (cytosol)
   Genes: AOILFCCJ_01383

239. DTDP-N-4-acetamido-4,6-dideoxy-D-galactose transferase (__Ecoli_panGEMs__AADDGT)
   DTDP-4-acetamido-4,6-dideoxy-D-galactose + beta-D-ManNAcA-(1->4)-alpha-D-GlcNAc-1-diphospho-ditrans,polycis-undecaprenol(3-) => dTDP(3-) + hydron + alpha-D-FucNAc4-(1->4)-beta-D-ManNAcA-(1->4)-D-GlcNAc-undecaprenyl diphosphate(3-)  (cytosol)
   Genes: AOILFCCJ_01380

240. Acyl-(acyl carrier protein):phosphate acyltransferase (C14:1) (__Ecoli_panGEMs__ACPPAT141)
   hydron + hydrogenphosphate + Cis-tetradec-7-enoyl-[acyl-carrier protein] (n-C14:1) => Acyl carrier protein + Tetradecanoyl-phosphate (n-C14:1)  (cytosol)
   Genes: AOILFCCJ_04238 and AOILFCCJ_04242

241. Acyl-phosphate:glycerol-3-phosphate acyltransferase (C14:1) (__Ecoli_panGEMs__APG3PAT141)
   sn-glycerol 3-phosphate(2-) + Tetradecanoyl-phosphate (n-C14:1) => 1-tetradec-7-enoyl-sn-glycerol 3-phosphate + hydron + hydrogenphosphate  (cytosol)
   Genes: AOILFCCJ_02187

242. Acyl-(acyl carrier protein):phosphate acyltransferase (C16:1) (__Ecoli_panGEMs__ACPPAT161)
   hydron + Cis-hexadec-9-enoyl-[acyl-carrier protein] (n-C16:1) + hydrogenphosphate => Acyl carrier protein + Hexadecanoyl-phosphate (n-C16:1)  (cytosol)
   Genes: AOILFCCJ_04238 and AOILFCCJ_04242

243. Acyl-phosphate:glycerol-3-phosphate acyltransferase (C16:1) (__Ecoli_panGEMs__APG3PAT161)
   sn-glycerol 3-phosphate(2-) + Hexadecanoyl-phosphate (n-C16:1) => 1-hexadec-9-enoyl-sn-glycerol 3-phosphate + hydron + hydrogenphosphate  (cytosol)
   Genes: AOILFCCJ_02187

244. ISC [4Fe-4S] Reduction (__Ecoli_panGEMs__I4FE4SR)
   FADH2(2-) + 2 hydron + IscU with two bound [2Fe-2S] clusters => Flavin adenine dinucleotide oxidized + IscU with bound [4Fe-4S] cluster  (cytosol)
   Genes: AOILFCCJ_02796

245. ISC [4Fe-4S] Transfer (__Ecoli_panGEMs__I4FE4ST)
   4 hydron + IscU with bound [4Fe-4S] cluster => tetra-mu3-sulfido-tetrairon(2+) + IscU scaffold protein  (cytosol)
   Genes: AOILFCCJ_02796 and AOILFCCJ_02797

246. Iron-sulfur cluster damage (peroxide, spontaneous) (__Ecoli_panGEMs__FESD1s)
   2 tetra-mu3-sulfido-tetrairon(2+) + hydrogen peroxide + 2 hydron => 2 [3Fe-4S] damaged iron-sulfur cluster + 2 iron(3+) + 2 water  (cytosol)
   Genes: GAP

247. Iron-sulfur cluster repair (__Ecoli_panGEMs__FESR)
   [3Fe-4S] damaged iron-sulfur cluster + iron(2+) => tetra-mu3-sulfido-tetrairon(2+)  (cytosol)
   Genes: AOILFCCJ_00926

248. Iron-sulfur cluster damage (nitrous oxide, spontaneous) (__Ecoli_panGEMs__FESD2s)
   2 tetra-mu3-sulfido-tetrairon(2+) + 2 hydron + 2 nitric oxide => 2 [3Fe-4S] damaged iron-sulfur cluster + 2 iron(3+) + water + dinitrogen oxide  (cytosol)
   Genes: GAP

249. ISC [2Fe-2S] regeneration (__Ecoli_panGEMs__I2FE2SR)
   [2Fe-1S] desulfurated iron-sulfur cluster + IscS with bound sulfur + IscU scaffold protein => 4 hydron + IscS sulfur acceptor protein + IscU with bound [2Fe-2S] cluster  (cytosol)
   Genes: AOILFCCJ_02796 and AOILFCCJ_02795

250. ISC [2Fe-2S] Transfer (__Ecoli_panGEMs__I2FE2ST)
   4 hydron + IscU with bound [2Fe-2S] cluster => di-mu-sulfido-diiron(2+) + IscU scaffold protein  (cytosol)
   Genes: AOILFCCJ_02796 and AOILFCCJ_02797

251. ISC [2Fe-2S] Synthesis II (__Ecoli_panGEMs__I2FE2SS2)
   FADH2(2-) + 2 iron(2+) + 2 IscS with bound sulfur + IscU with bound [2Fe-2S] cluster => Flavin adenine dinucleotide oxidized + 6 hydron + 2 IscS sulfur acceptor protein + IscU with two bound [2Fe-2S] clusters  (cytosol)
   Genes: AOILFCCJ_02795 and AOILFCCJ_02796

252. Aminomethyltransferase (THFAT:2)
   (6S)-5-formyltetrahydrofolate(2-) + hydron => water + (6R)-5,10-methenyltetrahydrofolate  (cytosol)
   Genes: AOILFCCJ_02413

253. Acyl-(acyl carrier protein):phosphate acyltransferase (C12:0) (__Ecoli_panGEMs__ACPPAT120)
   Dodecanoyl-ACP (n-C12:0ACP) + hydron + hydrogenphosphate => Acyl carrier protein + Dodecanoly-phosphate (n-C12:0)  (cytosol)
   Genes: AOILFCCJ_04238 and AOILFCCJ_04242

254. Acyl-phosphate:glycerol-3-phosphate acyltransferase (C12:0) (__Ecoli_panGEMs__APG3PAT120)
   Dodecanoly-phosphate (n-C12:0) + sn-glycerol 3-phosphate(2-) => 1-lauroyl-sn-glycerol 3-phosphate(2-) + hydron + hydrogenphosphate  (cytosol)
   Genes: AOILFCCJ_02187

255. Acyl-(acyl carrier protein):phosphate acyltransferase (C16:0) (__Ecoli_panGEMs__ACPPAT160)
   hydron + Palmitoyl-ACP (n-C16:0ACP) + hydrogenphosphate => Acyl carrier protein + Hexadecanoyl-phosphate (n-C16:0)  (cytosol)
   Genes: AOILFCCJ_04238 and AOILFCCJ_04242

256. Acylphosphatase (C16:0) (__Ecoli_panGEMs__APH160)
   water + Hexadecanoyl-phosphate (n-C16:0) => 2 hydron + hexadecanoate + hydrogenphosphate  (cytosol)
   Genes: AOILFCCJ_04359

257. Dihydropteridine reductase (__Ecoli_panGEMs__DHPTDNR)
   6,7-Dihydropteridine + 3 hydron + NADPH(4-) => NADP(3-) + 5,6,7,8-tetrahydropteridine  (cytosol)
   Genes: AOILFCCJ_00227

258. Dihydropteridine reductase (NADH) (__Ecoli_panGEMs__DHPTDNRN)
   6,7-Dihydropteridine + 3 hydron + NADH(2-) => NAD(1-) + 5,6,7,8-tetrahydropteridine  (cytosol)
   Genes: AOILFCCJ_00227

259. Thiazole phosphate synthesis (__Ecoli_panGEMs__THZPSN3)
   ATP(4-) + dehydroglycinate + 1-deoxy-D-xylulose 5-phosphate(2-) + hydron + IscS with bound sulfur + NADPH(4-) => 4-methyl-5-(2-phosphonatooxyethyl)thiazole(2-) + adenosine 5'-monophosphate(2-) + carbon dioxide + 2 water + IscS sulfur acceptor protein + NADP(3-) + diphosphate(3-)  (cytosol)
   Genes: AOILFCCJ_00351 and AOILFCCJ_01175 and AOILFCCJ_02795 and AOILFCCJ_01172 and AOILFCCJ_01173

260. Octanoate non-lipoylated apo domain ligase (__Ecoli_panGEMs__OCTNLL)
   ATP(4-) + hydron + octanoate => adenosine 5'-monophosphate(2-) + Octanoate (protein bound) + diphosphate(3-)  (cytosol)
   Genes: AOILFCCJ_00751

261. 2-acyl-glycerophospho-glycerol acyltransferase (n-C16:0) (__Ecoli_panGEMs__2AGPGAT160)
   2-Acyl-sn-glycero-3-phosphoglycerol (n-C16:0) + ATP(4-) + hexadecanoate => adenosine 5'-monophosphate(2-) + Phosphatidylglycerol (dihexadecanoyl, n-C16:0) + diphosphate(3-)  (cytosol)
   Genes: AOILFCCJ_02511

262. Lysophospholipase L2 (acyltransferase, 2-acyl-glycerophosphoglycerol, n-C16:0) (__Ecoli_panGEMs__LPLIPAL2ATG160)
   2-Acyl-sn-glycero-3-phosphoglycerol (n-C16:0) + Phosphatidylglycerol (dihexadecanoyl, n-C16:0) => Acyl phosphatidylglycerol (n-C16:0) + sn-glycero-3-phosphoglycerol(1-)  (cytosol)
   Genes: AOILFCCJ_01348

263. Lysophospholipase L2 (acyltransferase, 2-acyl-glycerophosphoethanolamine, n-C16:0) (__Ecoli_panGEMs__LPLIPAL2ATE160)
   2-hexadecanoyl-sn-glycero-3-phosphoethanolamine zwitterion + Phosphatidylglycerol (dihexadecanoyl, n-C16:0) => Acyl phosphatidylglycerol (n-C16:0) + glycerophosphatidylethanolamine  (cytosol)
   Genes: AOILFCCJ_01348

264. Acyl-phosphate:glycerol-3-phosphate acyltransferase (C16:0) (__Ecoli_panGEMs__APG3PAT160)
   sn-glycerol 3-phosphate(2-) + Hexadecanoyl-phosphate (n-C16:0) => 1-palmitoyl-sn-glycerol 3-phosphate(2-) + hydron + hydrogenphosphate  (cytosol)
   Genes: AOILFCCJ_02187

265. Acylphosphatase (C12:0) (__Ecoli_panGEMs__APH120)
   Dodecanoly-phosphate (n-C12:0) + water => dodecanoate + 2 hydron + hydrogenphosphate  (cytosol)
   Genes: AOILFCCJ_04359

266. Acylphosphatase (C16:1) (__Ecoli_panGEMs__APH161)
   water + Hexadecanoyl-phosphate (n-C16:1) => 2 hydron + palmitoleate + hydrogenphosphate  (cytosol)
   Genes: AOILFCCJ_04359

267. 2-acyl-glycerophospho-ethanolamine acyltransferase (n-C16:1) (__Ecoli_panGEMs__2AGPEAT161)
   2-Acyl-sn-glycero-3-phosphoethanolamine (n-C16:1) + ATP(4-) + palmitoleate => adenosine 5'-monophosphate(2-) + Phosphatidylethanolamine (dihexadec-9enoyl, n-C16:1) + diphosphate(3-)  (cytosol)
   Genes: AOILFCCJ_02511

268. 2-acyl-glycerophospho-glycerol acyltransferase (n-C16:1) (__Ecoli_panGEMs__2AGPGAT161)
   2-Acyl-sn-glycero-3-phosphoglycerol (n-C16:1) + ATP(4-) + palmitoleate => adenosine 5'-monophosphate(2-) + Phosphatidylglycerol (dihexadec-9-enoyl, n-C16:1) + diphosphate(3-)  (cytosol)
   Genes: AOILFCCJ_02511

269. Lysophospholipase L2 (acyltransferase, 2-acyl-glycerophosphoglycerol, n-C16:1) (__Ecoli_panGEMs__LPLIPAL2ATG161)
   2-Acyl-sn-glycero-3-phosphoglycerol (n-C16:1) + Phosphatidylglycerol (dihexadec-9-enoyl, n-C16:1) => Acyl phosphatidylglycerol (n-C16:1) + sn-glycero-3-phosphoglycerol(1-)  (cytosol)
   Genes: AOILFCCJ_01348

270. Cyclopropane fatty acid synthase (Phosphatidylglycerol, n-C16:0) (__Ecoli_panGEMs__CFAS160G)
   2 (S)-S-adenosyl-L-methionine + Phosphatidylglycerol (dihexadec-9-enoyl, n-C16:1) => 2 S-adenosyl-L-homocysteine zwitterion + Cyclopropane phosphatidylglycerol (dihexadec-9,10-cyclo-anoyl, n-C16:0 cyclo) + 2 hydron  (cytosol)
   Genes: AOILFCCJ_03700

271. Lysophospholipase L2 (acyltransferase, 2-acyl-glycerophosphoethanolamine, n-C16:1) (__Ecoli_panGEMs__LPLIPAL2ATE161)
   2-Acyl-sn-glycero-3-phosphoethanolamine (n-C16:1) + Phosphatidylglycerol (dihexadec-9-enoyl, n-C16:1) => Acyl phosphatidylglycerol (n-C16:1) + glycerophosphatidylethanolamine  (cytosol)
   Genes: AOILFCCJ_01348

272. Acylphosphatase (C14:1) (__Ecoli_panGEMs__APH141)
   water + Tetradecanoyl-phosphate (n-C14:1) => 2 hydron + hydrogenphosphate + myristoleate  (cytosol)
   Genes: AOILFCCJ_04359

273. 2-acyl-glycerophospho-ethanolamine acyltransferase (n-C14:1) (__Ecoli_panGEMs__2AGPEAT141)
   2-Acyl-sn-glycero-3-phosphoethanolamine (n-C14:1) + ATP(4-) + myristoleate => adenosine 5'-monophosphate(2-) + Phosphatidylethanolamine (ditetradec-7-enoyl, n-C14:1) + diphosphate(3-)  (cytosol)
   Genes: AOILFCCJ_02511